One subsystem of lane121s003955_bin.1.s (franciscozorrilla/soil_auxo), a genome-scale metabolic model of an organism or community that the file does not name: 3 reactions and 4 genes.
The model file names no subsystems; reactions are grouped by the subsystem or pathway that their identifiers have in BiGG, VMH, KEGG or MetaCyc, so a group may be only a fragment of its pathway.

reaction | equation | compartment | EC | gene rule | PMID
Beta-glucosidase | Cellobiose + H2O ⇌ 2 D-Glucose | cytosol | 3.2.1.21, 3.2.1.74 | NODE_22_length_61289_cov_128_561516_31 or NODE_29_length_38769_cov_111_123824_22 | -
Alpha glucosidase | H2O + Maltose → 2 D-Glucose | cytosol | 3.2.1.20 | NODE_21_length_83868_cov_101_699956_20 | -
Maltose phosphorylase | Maltose + Phosphate → Beta D Glucose 1 phosphate + D-Glucose | cytosol | 2.4.1.8 | NODE_2_length_361898_cov_127_586937_307 | -

Genes: NODE_22_length_61289_cov_128_561516_31, NODE_29_length_38769_cov_111_123824_22, NODE_21_length_83868_cov_101_699956_20, NODE_2_length_361898_cov_127_586937_307

Subsystem: Starch and sucrose metabolism